Folate metabolism in Streptococcus agalactiae GB00911
Subsystem of AGORA2 Streptococcus agalactiae GB00911, a genome-scale metabolic model of Streptococcus agalactiae GB00911, version 2.01. It holds 29 reactions and 28 genes.

1. 4-amino-4-deoxychorismate synthase, EC 2.6.1.85
   chorismate + L-glutamine → 4-amino-4-deoxychorismate + L-glutamate  (cytosol)
   Genes: 1154947.3.1961_21.peg or 1154947.3.573_22.peg

2. 4-aminobenzoate synthase, EC 4.1.3.38
   4-amino-4-deoxychorismate → 4-Aminobenzoate + H+ + Pyruvate  (cytosol)
   Genes: 1154947.3.573_22.peg

3. dihydropteroate synthase, EC 2.5.1.15
   2-Amino-4-hydroxy-6-hydroxymethyl-7,8-dihydropteridine + 4-Aminobenzoate → Dihydropteroate + H2O  (cytosol)
   Genes: (SAG0356_RS115620 or folP) or aroA

4. dihydrofolate synthase, EC 6.3.2.12
   ATP + Dihydropteroate + L-glutamate → ADP + 7,8-Dihydrofolate + H+ + phosphate  (cytosol)
   Genes: 1154947.3.978_11_19.peg

5. dihydrofolate reductase, EC 1.5.1.3
   7,8-Dihydrofolate + NADP+ ⇌ Folate + NADPH  (cytosol)
   Genes: QOR44_RS06445 or SAG0356_RS120160 or WP_000358407.1

6. Dihydrofolate Reductase, EC 1.5.1.3
   7,8-Dihydrofolate + H+ + NADPH ⇌ NADP+ + 5,6,7,8-Tetrahydrofolate  (cytosol)
   Genes: 1154947.3.44_12.peg

7. 5-Formyltetrahydrofolate:L-glutamate N-formiminotransferase
   5-formyltetrahydrofolate(2-) + L-glutamate ⇌ H+ + N-Formyl-L-glutamate + 5,6,7,8-Tetrahydrofolate  (cytosol)
   Genes: fmt or SAG0356_RS113580

8. TetrahydrofolateL-glutamate gamma-ligase (ADP-forming), EC 6.3.2.17
   ATP + L-glutamate + 5,6,7,8-Tetrahydrofolate → ADP + H+ + phosphate + Tetrahydrofolyl-[Glu](2)  (cytosol)
   Genes: 1154947.3.978_11_19.peg

9. Formate-Tetrahydrofolate Ligase, EC 6.3.2.17
   ATP + Formate + 5,6,7,8-Tetrahydrofolate → 10-Formyltetrahydrofolate + ADP + phosphate  (cytosol)
   Genes: SAG0356_RS115340 or WP_000845312.1

10. Folylpolyglutamate Synthetase (10Fthf), EC 6.3.2.17
   10-Formyltetrahydrofolate + ATP + 4 L-glutamate → 10-formyltetrahydrofolate-[Glu](5) + ADP + 3 H2O + H+ + phosphate  (cytosol)
   Genes: (SAG0356_RS115630 or WP_000222112.1) and SAG0356_RS115630

11. Methenyltetrahydrofolate Cyclohydrolase, EC 3.5.4.9
   H2O + 5,10-Methenyltetrahydrofolate ⇌ 10-Formyltetrahydrofolate + H+  (cytosol)
   Genes: (WP_000845312.1 or SAG0356_RS115340) or (SAG0356_RS110975 and SAG0356_RS110975)

12. Glutamate formiminotransferase (EC 2.1.2.5) @ Glutamate formyltransferase
   5-Formiminotetrahydrofolate + L-glutamate ⇌ N-Formimidoyl-L-glutamate + H+ + 5,6,7,8-Tetrahydrofolate  (cytosol)
   Genes: SAG0356_RS113580 or fmt

13. Glycine Cleavage System, EC 2.1.2.10
   Glycine + NAD+ + 5,6,7,8-Tetrahydrofolate → CO2 + 5,10-Methylenetetrahydrofolate + NADH + Ammonium  (cytosol)
   Genes: SAG0356_RS114045 or WP_000686116.1

14. methylenetetrahydrofolate reductase NADPH2, EC 1.5.1.20
   5-Methyltetrahydrofolate + NADP+ ⇌ 2 H+ + 5,10-Methylenetetrahydrofolate + NADPH  (cytosol)
   Genes: SAG0356_RS113155

15. Methylenetetrahydrofolate Dehydrogenase (NADP), EC 1.5.1.5
   5,10-Methylenetetrahydrofolate + NADP+ ⇌ 5,10-Methenyltetrahydrofolate + NADPH  (cytosol)
   Genes: SAG0356_RS110975 and SAG0356_RS110975

16. aminomethyltransferase
   5-formyltetrahydrofolate(2-) + H+ ⇌ H2O + 5,10-Methenyltetrahydrofolate  (cytosol)
   Genes: SAG0356_RS114045 or WP_000686116.1

17. rxn03005
   N2-Formyl-N1-(5-phospho-D-ribosyl)glycinamide + 2 H+ + 5,6,7,8-Tetrahydrofolate ⇌ N1-(5-Phospho-D-ribosyl)glycinamide + H2O + 5,10-Methenyltetrahydrofolate  (cytosol)
   Genes: SAG0356_RS114045 or WP_000686116.1

18. dihydropteroate synthase, EC 2.5.1.15
   2-Amino-4-hydroxy-6-hydroxymethyl-7,8-dihydropteridine diphosphate + 4-Aminobenzoate → Dihydropteroate + Diphosphate  (cytosol)
   Genes: 1154947.3.980.peg

19. alkaline phosphatase (Dihydroneopterin), EC 3.1.3.1
   7,8-dihydroneopterin 3-triphosphate(4-) + 3 H2O → Dihydroneopterin + 2 H+ + 3 phosphate  (cytosol)
   Genes: WP_000721266.1

20. dihydroneopterin aldolase, EC 4.1.2.25
   Dihydroneopterin → 2-Amino-4-hydroxy-6-hydroxymethyl-7,8-dihydropteridine + glycolaldehyde  (cytosol)
   Genes: 1154947.3.981_7.peg

21. 2-amino-4-hydroxy-6-hydroxymethyldihydropteridine diphosphokinase, EC 2.7.6.3
   2-Amino-4-hydroxy-6-hydroxymethyl-7,8-dihydropteridine + ATP → 2-Amino-4-hydroxy-6-hydroxymethyl-7,8-dihydropteridine diphosphate + AMP + H+  (cytosol)
   Genes: 1154947.3.982.peg

22. Meso-diaminopimelate D-dehydrogenase, EC 1.4.1.16
   meso-2,6-Diaminoheptanedioate + H2O + NADP+ ⇌ H+ + L-2-Amino-6-oxopimelate + NADPH + Ammonium  (cytosol)
   Genes: WP_000200439.1

23. Dihydroneopterin triphosphate pyrophosphatase, EC 3.6.1.-
   7,8-dihydroneopterin 3-triphosphate(4-) + H2O → Dihydroneopterin monophosphate + H+ + Diphosphate  (cytosol)

24. Dihydroneopterin monophosphate dephosphorylase, EC 3.6.1.-
   Dihydroneopterin monophosphate + H2O → Dihydroneopterin + phosphate  (cytosol)

25. 5-Formethyltetrahydrofolate Cyclo-Ligase, EC 6.3.3.2
   5-formyltetrahydrofolate(2-) + ATP → ADP + 5,10-Methenyltetrahydrofolate + phosphate  (cytosol)
   Genes: SAG0356_RS118135 or WP_000412417.1

26. GTP 7, 8-8, 9-Dihydrolase, EC 3.5.4.16
   GTP + H2O → Formamidopyrimidine nucleoside triphosphate  (cytosol)
   Genes: SAG0356_RS115625

27. Formamidopyrimidine Nucleoside Triphosphate 7, 8-8, 9-Dihydrolase, EC 3.5.4.16
   Formamidopyrimidine nucleoside triphosphate + H2O → 2,5-Diaminopyrimidine nucleoside triphosphate + Formate + H+  (cytosol)
   Genes: SAG0356_RS115625

28. GTP 7, 8-8, 9-Dihydrolase, EC 3.5.4.16
   2,5-Diaminopyrimidine nucleoside triphosphate → 2,5-Diamino-6-(5-triphosphoryl-3,4-trihydroxy-2-oxopentyl)- amino-4-oxopyrimidine  (cytosol)
   Genes: SAG0356_RS115625

29. 2-Amino-4-Hydroxy-6- (Erythro-1, 2, 3-Trihydroxypropyl) Dihydropteridine Triphosphate 7, 8-8, 9-Dihydrolase, EC 3.5.4.16
   7,8-dihydroneopterin 3-triphosphate(4-) + H2O → 2,5-Diamino-6-(5-triphosphoryl-3,4-trihydroxy-2-oxopentyl)- amino-4-oxopyrimidine  (cytosol)
   Genes: SAG0356_RS115625